One subsystem of AGORA2 Ruminococcus obeum A2 162, a genome-scale metabolic model of Ruminococcus obeum A2 162, version 2.01: 18 reactions and 3 genes.

1. Hydrolysis of L-alanyl-L-aspartate, EC 3.4.11.23
   L-alanyl-L-aspartate + H2O <-> L-alanine + L-aspartate  (cytosol)
   Genes: 657314.3.peg.1939 or 657314.3.peg.2464 or 657314.3.peg.523

2. Hydrolysis of L-alanyl-L-glutamine, EC 3.4.11.23
   L-alanyl-L-glutamine + H2O <-> L-alanine + L-glutamine  (cytosol)
   Genes: 657314.3.peg.1939 or 657314.3.peg.2464 or 657314.3.peg.523

3. Hydrolysis of L-alanyl-L-glutamate, EC 3.4.11.23
   L-alanyl-L-glutamate + H2O <-> L-alanine + L-glutamate  (cytosol)
   Genes: 657314.3.peg.1939 or 657314.3.peg.2464 or 657314.3.peg.523

4. Hydrolysis of L-alanylglycine, EC 3.4.11.23
   L-alanylglycine + H2O <-> L-alanine + Glycine  (cytosol)
   Genes: 657314.3.peg.1939 or 657314.3.peg.2464 or 657314.3.peg.523

5. Hydrolysis of L-alanyl-L-histidine, EC 3.4.11.23
   L-alanyl-L-histidine + H2O <-> L-alanine + L-histidine  (cytosol)
   Genes: 657314.3.peg.1939 or 657314.3.peg.2464 or 657314.3.peg.523

6. Hydrolysis of L-alanyl-L-leucine, EC 3.4.11.23
   L-alanyl-L-leucine + H2O <-> L-alanine + L-leucine  (cytosol)
   Genes: 657314.3.peg.1939 or 657314.3.peg.2464 or 657314.3.peg.523

7. Hydrolysis of L-alanyl-L-threonine, EC 3.4.11.23
   L-alanyl-L-threonine + H2O <-> L-alanine + L-threonine  (cytosol)
   Genes: 657314.3.peg.1939 or 657314.3.peg.2464 or 657314.3.peg.523

8. Hydrolysis of L-methionyl-L-alanine, EC 3.4.11.23
   H2O + L-methionyl-L-alanine <-> L-alanine + L-methionine  (cytosol)
   Genes: 657314.3.peg.1939 or 657314.3.peg.2464 or 657314.3.peg.523

9. Hydrolysis of Glycyl-L-methionine, EC 3.4.11.23
   Glycyl-L-methionine + H2O <-> Glycine + L-methionine  (cytosol)
   Genes: 657314.3.peg.1939 or 657314.3.peg.2464 or 657314.3.peg.523

10. Hydrolysis of Glycyl-L-asparagine, EC 3.4.11.23
   Glycyl-L-asparagine + H2O <-> L-asparagine + Glycine  (cytosol)
   Genes: 657314.3.peg.1939 or 657314.3.peg.2464 or 657314.3.peg.523

11. Hydrolysis of Glycyl-L-aspartate, EC 3.4.11.23
   Glycyl-L-aspartate + H2O <-> L-aspartate + Glycine  (cytosol)
   Genes: 657314.3.peg.1939 or 657314.3.peg.2464 or 657314.3.peg.523

12. Hydrolysis of Glycyl-L-glutamine, EC 3.4.11.23
   Glycyl-L-glutamine + H2O <-> L-glutamine + Glycine  (cytosol)
   Genes: 657314.3.peg.1939 or 657314.3.peg.2464 or 657314.3.peg.523

13. Hydrolysis of Glycyl-L-glutamate, EC 3.4.11.23
   Glycyl-L-glutamate + H2O <-> L-glutamate + Glycine  (cytosol)
   Genes: 657314.3.peg.1939 or 657314.3.peg.2464 or 657314.3.peg.523

14. Hydrolysis of Glycylleucine, EC 3.4.11.2
   Glycylleucine + H2O <-> Glycine + L-leucine  (cytosol)
   Genes: 657314.3.peg.1939 or 657314.3.peg.2464 or 657314.3.peg.523

15. Hydrolysis of Glycylphenylalanine, EC 3.4.11.2
   Glycylphenylalanine + H2O <-> Glycine + L-phenylalanine  (cytosol)
   Genes: 657314.3.peg.1939 or 657314.3.peg.2464 or 657314.3.peg.523

16. Hydrolysis of Prolylglycine, EC 3.4.13.18
   Glycylproline + H2O <-> Glycine + L-proline  (cytosol)
   Genes: 657314.3.peg.1939 or 657314.3.peg.2464 or 657314.3.peg.523

17. Hydrolysis of Glycyl-L-tyrosine, EC 3.4.11.23
   Glycyl-L-tyrosine + H2O <-> Glycine + L-tyrosine  (cytosol)
   Genes: 657314.3.peg.1939 or 657314.3.peg.2464 or 657314.3.peg.523

18. Gly-Cys aminopeptidase
   Gly-Cys + H2O -> L-cysteine + Glycine  (cytosol)
   Genes: 657314.3.peg.1939 or 657314.3.peg.2464 or 657314.3.peg.523

Subsystem: Peptide metabolism